Exopolysaccharide biosynthesis - Pyrococcus sp. NA2
KEGG pathway pyn00543
Organism: Pyrococcus sp. NA2 (Prokaryotes > Archaea > Methanobacteriota > Pyrococcus)
Genes are placed on KEGG's reference pathway by orthology. The organism may not use every step.
Class: Metabolism > Glycan biosynthesis and metabolism

Extracellular polysaccharides or exopolysaccharides (EPS) are diverse macromolecules synthesized by microorganisms and secreted into the surrounding environment. Major parts of biofilms for bacterial communities are formed by exopolysaccharides, such as colonic acid, alginate, Psl polysaccharide, poly-N-acetyl-glucosamine and vibrio polysaccharide. Other examples of EPSs include amylovoran and stewartan in plant-pathogenic bacteria, as well as industrially used xanthan.

Genes
* PNA2_1086: putative glycosyl transferase [K11936; EC 2.4.1.-]
